# Biosynthesis of cofactors - Paenibacillus graminis (part 2 of 2)
KEGG pathway pgm01240
Organism: Paenibacillus graminis (Prokaryotes > Bacteria > Bacilli > Paenibacillus)
Projected from a reference pathway through KEGG orthologs, so not all of it need apply to this organism.

Cobalamin biosynthesis, cobyrinate a,c-diamide => cobalamin (module M00122, partly present)
* Alternative to steps 3-4: Adenosyl cobyrinate hexaamide => Adenosyl cobinamide phosphate. Adenosyl cobyrinate hexaamide + D-1-Aminopropan-2-ol O-phosphate + ATP <=> Adenosyl cobinamide phosphate + ADP + Orthophosphate (R06529, EC 6.3.1.10). Catalysed by adenosylcobinamide-phosphate synthase: PGRAT_07165.
5. Adenosyl cobinamide phosphate => Adenosine-GDP-cobinamide. Adenosyl cobinamide phosphate + GTP <=> Adenosine-GDP-cobinamide + Diphosphate (R05222, EC 2.7.7.62). Catalysed by adenosylcobinamide kinase / adenosylcobinamide-phosphate guanylyltransferase: PGRAT_07195.
6. New starting compound: Dimethylbenzimidazole => N1-(5-Phospho-alpha-D-ribosyl)-5,6-dimethylbenzimidazole. Nicotinate D-ribonucleotide + Dimethylbenzimidazole <=> Nicotinate + N1-(5-Phospho-alpha-D-ribosyl)-5,6-dimethylbenzimidazole + H+ (R04148, EC 2.4.2.21). Catalysed by nicotinate-nucleotide--dimethylbenzimidazole phosphoribosyltransferase: PGRAT_07190.
7. N1-(5-Phospho-alpha-D-ribosyl)-5,6-dimethylbenzimidazole => alpha-Ribazole. Reaction R04594. No gene is listed for this step.
8. Adenosine-GDP-cobinamide + alpha-Ribazole => Cobamide coenzyme. Cobamide coenzyme + GMP <=> Adenosine-GDP-cobinamide + alpha-Ribazole (R05223, EC 2.7.8.26). Catalysed by adenosylcobinamide-GDP ribazoletransferase: PGRAT_07200.

Riboflavin biosynthesis, fungi, GTP => riboflavin/FMN/FAD (module M00911, partly present)
1. GTP => 2,5-Diamino-6-(5-phospho-D-ribosylamino)pyrimidin-4(3H)-one. Reaction R00425 (PGRAT_14795, PGRAT_21165), as in step 1 of module M00125.
2. 2,5-Diamino-6-(5-phospho-D-ribosylamino)pyrimidin-4(3H)-one => 2,5-Diamino-6-(5-phospho-D-ribitylamino)pyrimidin-4(3H)-one. 2,5-Diamino-6-(5-phospho-D-ribosylamino)pyrimidin-4(3H)-one + NADH + H+ <=> 2,5-Diamino-6-(5-phospho-D-ribitylamino)pyrimidin-4(3H)-one + NAD+ (R09375, EC 1.1.1.302). Catalysed by 2,5-diamino-6-(ribosylamino)-4(3H)-pyrimidinone 5'-phosphate reductase: PGRAT_22805. Alternatively: 2,5-Diamino-6-(5-phospho-D-ribosylamino)pyrimidin-4(3H)-one + NADPH + H+ <=> 2,5-Diamino-6-(5-phospho-D-ribitylamino)pyrimidin-4(3H)-one + NADP+ (R09376, EC 1.1.1.302). Catalysed by 2,5-diamino-6-(ribosylamino)-4(3H)-pyrimidinone 5'-phosphate reductase: PGRAT_22805.
3. 2,5-Diamino-6-(5-phospho-D-ribitylamino)pyrimidin-4(3H)-one => 5-Amino-6-(5'-phospho-D-ribitylamino)uracil. Reaction R09377. No gene is listed for this step.
4. 5-Amino-6-(5'-phospho-D-ribitylamino)uracil => 5-Amino-6-(1-D-ribitylamino)uracil. Reaction R07280 (PGRAT_12695, PGRAT_27070), as in step 4 of module M00125.
5. New starting compound: D-Ribulose 5-phosphate => L-3,4-Dihydroxybutan-2-one 4-phosphate. Reaction R07281 (PGRAT_21165), as in step 5 of module M00125.
6. 5-Amino-6-(1-D-ribitylamino)uracil + L-3,4-Dihydroxybutan-2-one 4-phosphate => 6,7-Dimethyl-8-(D-ribityl)lumazine. Reaction R04457 (ribH), as in step 6 of module M00125.
7. 6,7-Dimethyl-8-(D-ribityl)lumazine => Riboflavin. Reaction R00066 (PGRAT_21170), as in step 7 of module M00125.
8. Riboflavin => FMN. Reaction R00549 (PGRAT_18375), as in step 8 of module M00125.
9. FMN => FAD. Reaction R00161 (PGRAT_18375), as in step 9 of module M00125.

Thiamine biosynthesis, prokaryotes, AIR (+ DXP/tyrosine) => TMP/TPP (module M00127, partly present)
1. Sulfur-carrier protein => Adenylyl-[sulfur-carrier protein]. Reaction R07459. No gene is listed for this step.
2. Adenylyl-[sulfur-carrier protein] => Thiocarboxy-[sulfur-carrier protein]. [Enzyme]-S-sulfanylcysteine + Adenylyl-[sulfur-carrier protein] + Reduced acceptor <=> AMP + Thiocarboxy-[sulfur-carrier protein] + [Enzyme]-cysteine + Acceptor (R07461, EC 2.8.1.4). Catalysed by tRNA uracil 4-sulfurtransferase: PGRAT_24735.
3. New starting compound: L-Tyrosine => Iminoglycine. L-Tyrosine + S-Adenosyl-L-methionine + Reduced acceptor <=> Iminoglycine + 4-Cresol + 5'-Deoxyadenosine + L-Methionine + Acceptor (R10246, EC 4.1.99.19). Catalysed by 2-iminoacetate synthase: PGRAT_10860, PGRAT_17925.
4. 1-Deoxy-D-xylulose 5-phosphate + Iminoglycine + Thiocarboxy-[sulfur-carrier protein] => 2-[(2R,5Z)-2-Carboxy-4-methylthiazol-5(2H)-ylidene]ethyl phosphate. 1-Deoxy-D-xylulose 5-phosphate + Iminoglycine + Thiocarboxy-[sulfur-carrier protein] <=> 2-[(2R,5Z)-2-Carboxy-4-methylthiazol-5(2H)-ylidene]ethyl phosphate + Sulfur-carrier protein + 2 H2O (R10247, EC 2.8.1.10). Catalysed by thiazole synthase: PGRAT_10855.
5. 2-[(2R,5Z)-2-Carboxy-4-methylthiazol-5(2H)-ylidene]ethyl phosphate <=> 2-(2-Carboxy-4-methylthiazol-5-yl)ethyl phosphate (R09977, EC 5.3.99.10). Catalysed by thiazole tautomerase (transcriptional regulator TenI): PGRAT_10845.
6. New starting compound: Aminoimidazole ribotide => 4-Amino-2-methyl-5-(phosphooxymethyl)pyrimidine. Aminoimidazole ribotide + S-Adenosyl-L-methionine <=> 4-Amino-2-methyl-5-(phosphooxymethyl)pyrimidine + 5'-Deoxyadenosine + L-Methionine + Formate + CO (R03472, EC 4.1.99.17). Catalysed by phosphomethylpyrimidine synthase: PGRAT_00830.
7. 4-Amino-2-methyl-5-(phosphooxymethyl)pyrimidine => 4-Amino-5-hydroxymethyl-2-methylpyrimidine diphosphate. ATP + 4-Amino-2-methyl-5-(phosphooxymethyl)pyrimidine <=> ADP + 4-Amino-5-hydroxymethyl-2-methylpyrimidine diphosphate (R04509, EC 2.7.4.7). Catalysed by hydroxymethylpyrimidine/phosphomethylpyrimidine kinase: PGRAT_14005.
8. 4-Amino-5-hydroxymethyl-2-methylpyrimidine diphosphate + 2-(2-Carboxy-4-methylthiazol-5-yl)ethyl phosphate => Thiamin monophosphate. 4-Amino-5-hydroxymethyl-2-methylpyrimidine diphosphate + 2-(2-Carboxy-4-methylthiazol-5-yl)ethyl phosphate <=> Thiamin monophosphate + Diphosphate + CO2 (R10712, EC 2.5.1.3). Catalysed by thiamine-phosphate pyrophosphorylase: thiE (PGRAT_14000).
9. Thiamin monophosphate => Thiamin diphosphate. Reaction R00617. No gene is listed for this step.

De novo pyrimidine biosynthesis, glutamine (+ PRPP) => UMP (module M00051, partly present)
1. L-Glutamine => Carbamoyl phosphate. 2 ATP + L-Glutamine + HCO3- + H2O <=> 2 ADP + Orthophosphate + L-Glutamate + Carbamoyl phosphate (R00575, EC 6.3.5.5). Catalysed by carbamoyl-phosphate synthase large subunit: PGRAT_24415.
2. Carbamoyl phosphate => N-Carbamoyl-L-aspartate. Carbamoyl phosphate + L-Aspartate <=> Orthophosphate + N-Carbamoyl-L-aspartate (R01397, EC 2.1.3.2). Catalysed by aspartate carbamoyltransferase catalytic subunit: PGRAT_24430.
3. N-Carbamoyl-L-aspartate => (S)-Dihydroorotate. (S)-Dihydroorotate + H2O <=> N-Carbamoyl-L-aspartate (R01993, EC 3.5.2.3). Catalysed by dihydroorotase: PGRAT_24425, PGRAT_28515.
4. (S)-Dihydroorotate => Orotate. (S)-Dihydroorotate + Quinone <=> Orotate + Hydroquinone (R01868, EC 1.3.5.2). Catalysed by dihydroorotate dehydrogenase: PGRAT_12055. Alternatively: (S)-Dihydroorotate + NAD+ <=> Orotate + H+ + NADH (R01869, EC 1.3.1.14). Catalysed by dihydroorotate dehydrogenase electron transfer subunit: PGRAT_17125; dihydroorotate dehydrogenase (NAD+) catalytic subunit: PGRAT_17120.
5. Orotate + 5-Phospho-alpha-D-ribose 1-diphosphate => Orotidine 5'-phosphate. Orotidine 5'-phosphate + Diphosphate <=> Orotate + 5-Phospho-alpha-D-ribose 1-diphosphate (R01870, EC 2.4.2.10). Catalysed by orotate phosphoribosyltransferase: PGRAT_24405.
6. Orotidine 5'-phosphate => UMP. Orotidine 5'-phosphate <=> UMP + CO2 (R00965, EC 4.1.1.23). Catalysed by orotidine-5'-phosphate decarboxylase: PGRAT_24410.

Cobalamin biosynthesis, aerobic, uroporphyrinogen III => precorrin 2 => cobyrinate a,c-diamide (module M00925, partly present)
1. Uroporphyrinogen III => Precorrin 2. Reaction R03194 (PGRAT_15635, PGRAT_25845), as in step 1 of module M00924.
2. Precorrin 2 => Precorrin 3A. S-Adenosyl-L-methionine + Precorrin 2 <=> S-Adenosyl-L-homocysteine + Precorrin 3A + H+ (R03948, EC 2.1.1.130). Catalysed by precorrin-2/cobalt-factor-2 C20-methyltransferase: PGRAT_09865.
3. Precorrin 3A => Precorrin 3B. Reaction R05217. No gene is listed for this step.
4. Precorrin 3B => Precorrin 4. Reaction R05180. No gene is listed for this step.
5. Precorrin 4 => Precorrin 5. S-Adenosyl-L-methionine + Precorrin 4 <=> S-Adenosyl-L-homocysteine + Precorrin 5 (R05181, EC 2.1.1.133). Catalysed by precorrin-4/cobalt-precorrin-4 C11-methyltransferase: PGRAT_09870.
6. Precorrin 5 => Precorrin 6X. Reaction R05219. No gene is listed for this step.
7. Precorrin 6X => Precorrin 6Y. Precorrin 6Y + NADP+ <=> Precorrin 6X + NADPH + H+ (R05150, EC 1.3.1.54). Catalysed by precorrin-6A/cobalt-precorrin-6A reductase: PGRAT_09845.
8. Precorrin 6Y => Precorrin 8X. 2 S-Adenosyl-L-methionine + Precorrin 6Y <=> 2 S-Adenosyl-L-homocysteine + Precorrin 8X + CO2 (R05149, EC 2.1.1.132). Catalysed by precorrin-6B C5,15-methyltransferase / cobalt-precorrin-6B C5,C15-methyltransferase: PGRAT_09860.
9. Precorrin 8X <=> Hydrogenobyrinate (R05177, EC 5.4.99.61). Catalysed by precorrin-8X/cobalt-precorrin-8 methylmutase: PGRAT_09850.
10. Hydrogenobyrinate => Hydrogenobyrinate a,c diamide. Hydrogenobyrinate + 2 L-Glutamine + 2 ATP + 2 H2O <=> Hydrogenobyrinate a,c diamide + 2 Orthophosphate + 2 L-Glutamate + 2 ADP (R05224, EC 6.3.5.9). Catalysed by cobyrinic acid a,c-diamide synthase: PGRAT_09880.
11. Hydrogenobyrinate a,c diamide => Cob(II)yrinate a,c diamide. Reaction R05227. No gene is listed for this step.

Pimeloyl-ACP biosynthesis, BioC-BioH pathway, malonyl-ACP => pimeloyl-ACP (module M00572, partly present)
1. Malonyl-[acyl-carrier protein] => Malonyl-[acp] methyl ester. Reaction R09543. No gene is listed for this step.
2. Malonyl-[acp] methyl ester => 3-Ketoglutaryl-[acp] methyl ester. Malonyl-[acp] methyl ester + Malonyl-[acyl-carrier protein] <=> 3-Ketoglutaryl-[acp] methyl ester + CO2 + Acyl-carrier protein (R10115, EC 2.3.1.179). Catalysed by 3-oxoacyl-[acyl-carrier-protein] synthase II: PGRAT_14135, PGRAT_14670.
3. 3-Ketoglutaryl-[acp] methyl ester => 3-Hydroxyglutaryl-[acp] methyl ester. 3-Ketoglutaryl-[acp] methyl ester + NADPH + H+ <=> 3-Hydroxyglutaryl-[acp] methyl ester + NADP+ (R10116, EC 1.1.1.100). Catalysed by 3-oxoacyl-[acyl-carrier protein] reductase: PGRAT_12825, PGRAT_14660, PGRAT_18285, PGRAT_30340, PGRAT_31145, PGRAT_31875.
4. 3-Hydroxyglutaryl-[acp] methyl ester => Enoylglutaryl-[acp] methyl ester. 3-Hydroxyglutaryl-[acp] methyl ester <=> Enoylglutaryl-[acp] methyl ester + H2O (R10117, EC 4.2.1.59). Catalysed by 3-hydroxyacyl-[acyl-carrier-protein] dehydratase: PGRAT_09110, PGRAT_30095.
5. Enoylglutaryl-[acp] methyl ester => Glutaryl-[acp] methyl ester. Reaction R10118. No gene is listed for this step.
6. Glutaryl-[acp] methyl ester => 3-Ketopimeloyl-[acp] methyl ester. Glutaryl-[acp] methyl ester + Malonyl-[acyl-carrier protein] <=> 3-Ketopimeloyl-[acp] methyl ester + CO2 + Acyl-carrier protein (R10119, EC 2.3.1.179). Catalysed by 3-oxoacyl-[acyl-carrier-protein] synthase II: PGRAT_14135, PGRAT_14670.
7. 3-Ketopimeloyl-[acp] methyl ester => 3-Hydroxypimeloyl-[acp] methyl ester. 3-Ketopimeloyl-[acp] methyl ester + NADPH + H+ <=> 3-Hydroxypimeloyl-[acp] methyl ester + NADP+ (R10120, EC 1.1.1.100). Catalysed by 3-oxoacyl-[acyl-carrier protein] reductase: PGRAT_12825, PGRAT_14660, PGRAT_18285, PGRAT_30340, PGRAT_31145, PGRAT_31875.
8. 3-Hydroxypimeloyl-[acp] methyl ester => Enoylpimeloyl-[acp] methyl ester. 3-Hydroxypimeloyl-[acp] methyl ester <=> Enoylpimeloyl-[acp] methyl ester + H2O (R10121, EC 4.2.1.59). Catalysed by 3-hydroxyacyl-[acyl-carrier-protein] dehydratase: PGRAT_09110, PGRAT_30095.
9. Enoylpimeloyl-[acp] methyl ester => Pimeloyl-[acyl-carrier protein] methyl ester. Reaction R10122. No gene is listed for this step.
10. Pimeloyl-[acyl-carrier protein] methyl ester => Pimeloyl-[acyl-carrier protein]. Reaction R09725. No gene is listed for this step.

Menaquinone biosynthesis, futalosine pathway (module M00930, partly present)
1. Chorismate => 3-[(1-Carboxyvinyl)oxy]benzoate. Chorismate <=> 3-[(1-Carboxyvinyl)oxy]benzoate + H2O (R10666, EC 4.2.1.151). Catalysed by chorismate dehydratase: PGRAT_20880.
2. 3-[(1-Carboxyvinyl)oxy]benzoate => 6-Amino-6-deoxyfutalosine. S-Adenosyl-L-methionine + 3-[(1-Carboxyvinyl)oxy]benzoate + H2O <=> 6-Amino-6-deoxyfutalosine + L-Methionine + HCO3- (R10667, EC 2.5.1.120). Catalysed by aminodeoxyfutalosine synthase: PGRAT_27000.
3. 6-Amino-6-deoxyfutalosine => Futalosine. Reaction R10695. No gene is listed for this step.
4. Futalosine => Dehypoxanthine futalosine. Futalosine + H2O <=> Dehypoxanthine futalosine + Hypoxanthine (R08587, EC 3.2.2.26). Catalysed by futalosine hydrolase: PGRAT_30845.
5. Dehypoxanthine futalosine => Cyclic dehypoxanthine futalosine. Dehypoxanthine futalosine + S-Adenosyl-L-methionine <=> Cyclic dehypoxanthine futalosine + 5'-Deoxyadenosine + L-Methionine (R08588, EC 1.21.98.1). Catalysed by cyclic dehypoxanthinyl futalosine synthase: PGRAT_09920.
6. Cyclic dehypoxanthine futalosine => 1,4-Dihydroxy-6-naphthoate. Cyclic dehypoxanthine futalosine <=> 1,4-Dihydroxy-6-naphthoate + Glycerone (R08589, EC 4.1.99.29). Catalysed by 5,8-dihydroxy-2-naphthoate synthase: PGRAT_30850.

Further reactions
* Demethylmenaquinol => Menaquinol. Demethylmenaquinol + S-Adenosyl-L-methionine <=> Menaquinol + S-Adenosyl-L-homocysteine (R09736, EC 2.1.1.163). Catalysed by demethylmenaquinone methyltransferase / 2-methoxy-6-polyprenyl-1,4-benzoquinol methylase: PGRAT_20895.
* 4-Hydroxybenzoate + all-trans-Polyprenyl diphosphate => 4-Hydroxy-3-polyprenylbenzoate. all-trans-Polyprenyl diphosphate + 4-Hydroxybenzoate <=> 4-Hydroxy-3-polyprenylbenzoate + Diphosphate (R05000, EC 2.5.1.39). Catalysed by 4-hydroxybenzoate polyprenyltransferase: PGRAT_02850, PGRAT_20890.
* 4-Hydroxy-3-polyprenylbenzoate => 2-Polyprenylphenol. 2-Polyprenylphenol + CO2 <=> 4-Hydroxy-3-polyprenylbenzoate (R04985, EC 4.1.1.98). Catalysed by 4-hydroxy-3-polyprenylbenzoate decarboxylase: PGRAT_11225; flavin prenyltransferase: PGRAT_20885.
* 2-Methoxy-6-all-trans-polyprenyl-1,4-benzoquinol => 5-Methoxy-2-methyl-3-(all-trans-polyprenyl)benzene-1,4-diol. S-Adenosyl-L-methionine + 2-Methoxy-6-all-trans-polyprenyl-1,4-benzoquinol <=> S-Adenosyl-L-homocysteine + 5-Methoxy-2-methyl-3-(all-trans-polyprenyl)benzene-1,4-diol (R09737, EC 2.1.1.201). Catalysed by demethylmenaquinone methyltransferase / 2-methoxy-6-polyprenyl-1,4-benzoquinol methylase: PGRAT_20895.
* D-Fructose 6-phosphate => D-Mannose 6-phosphate. D-Mannose 6-phosphate <=> D-Fructose 6-phosphate (R00772, EC 5.3.1.8). Catalysed by mannose-6-phosphate isomerase: PGRAT_07395.
* D-Glucose 1-phosphate => UDP-glucose. UTP + D-Glucose 1-phosphate <=> Diphosphate + UDP-glucose (R00289, EC 2.7.7.9). Catalysed by UTP--glucose-1-phosphate uridylyltransferase: PGRAT_03270, PGRAT_05570, PGRAT_29670.
* UDP-glucose => UDP-glucuronate. UDP-glucose + H2O + 2 NAD+ <=> UDP-glucuronate + 2 NADH + 2 H+ (R00286, EC 1.1.1.22). Catalysed by UDPglucose 6-dehydrogenase: PGRAT_05625, PGRAT_25965.
* 2-Oxo-3-hydroxy-4-phosphobutanoate <=> O-Phospho-4-hydroxy-L-threonine. O-Phospho-4-hydroxy-L-threonine + 2-Oxoglutarate <=> 2-Oxo-3-hydroxy-4-phosphobutanoate + L-Glutamate (R05085, EC 2.6.1.52). Catalysed by phosphoserine aminotransferase: PGRAT_10020.
* Thiamin monophosphate => Thiamine. Thiamin monophosphate + H2O <=> Thiamine + Orthophosphate (R02135, EC 3.1.3.1). Catalysed by alkaline phosphatase: PGRAT_06170.
* Thiamine => Thiamin diphosphate. ATP + Thiamine <=> AMP + Thiamin diphosphate (R00619, EC 2.7.6.2). Catalysed by thiamine pyrophosphokinase: PGRAT_17335.
* Dethiobiotin => Biotin. Dethiobiotin + Sulfur donor + 2 S-Adenosyl-L-methionine + 2 e- + 2 H+ <=> Biotin + 2 L-Methionine + 2 5'-Deoxyadenosine (R01078, EC 2.8.1.6). Catalysed by biotin synthase: PGRAT_17920.
* 3-Aminopropanal => beta-Alanine. 3-Aminopropanal + NAD+ + H2O <=> beta-Alanine + NADH + H+ (R00904, EC 1.2.1.3). Catalysed by aldehyde dehydrogenase (NAD+): PGRAT_30950.
* D-Ribose 5-phosphate + D-Glyceraldehyde 3-phosphate + L-Glutamine => Pyridoxal phosphate. D-Ribose 5-phosphate + D-Glyceraldehyde 3-phosphate + L-Glutamine <=> Pyridoxal phosphate + L-Glutamate + 3 H2O + Orthophosphate (R10089, EC 4.3.3.6). Catalysed by pyridoxal 5'-phosphate synthase pdxS subunit: PGRAT_00405; pyridoxal 5'-phosphate synthase pdxT subunit: PGRAT_00410.
* 4-Amino-4-deoxychorismate => 4-Aminobenzoate. 4-Amino-4-deoxychorismate <=> 4-Aminobenzoate + Pyruvate (R05553, EC 4.1.3.38). Catalysed by 4-amino-4-deoxychorismate lyase: PGRAT_00340.
* Phylloquinone => Phylloquinol. Phylloquinone + NADH + H+ <=> Phylloquinol + NAD+ (R03816, EC 1.6.5.2). Catalysed by NAD(P)H dehydrogenase (quinone): PGRAT_31440; NAD(P)H dehydrogenase (quinone): PGRAT_01030, PGRAT_15150, PGRAT_31430.
* Heme => Heme O. Heme + H2O + trans,trans-Farnesyl diphosphate <=> Heme O + Diphosphate (R07411, EC 2.5.1.141). Catalysed by heme o synthase: PGRAT_27110.
* Heme O => Heme A. Heme O + H2O + 2 Acceptor <=> Heme A + 2 Reduced acceptor (R07412, EC 1.17.99.9). Catalysed by heme a synthase: PGRAT_27050.
* GTP => 7,8-Dihydroneopterin 3'-triphosphate. GTP + H2O <=> 7,8-Dihydroneopterin 3'-triphosphate + Formate (R00424, EC 3.5.4.16). Catalysed by GTP cyclohydrolase IA: PGRAT_03425.
* 7,8-Dihydroneopterin 3'-triphosphate => 6-Pyruvoyltetrahydropterin. 7,8-Dihydroneopterin 3'-triphosphate <=> 6-Pyruvoyltetrahydropterin + Triphosphate (R04286, EC 4.2.3.12). Catalysed by 6-pyruvoyltetrahydropterin/6-carboxytetrahydropterin synthase: PGRAT_16835.
* 4-Methyl-5-(2-phosphooxyethyl)thiazole + 4-Amino-5-hydroxymethyl-2-methylpyrimidine diphosphate => Thiamin monophosphate. 4-Amino-5-hydroxymethyl-2-methylpyrimidine diphosphate + 4-Methyl-5-(2-phosphooxyethyl)thiazole <=> Diphosphate + Thiamin monophosphate (R03223, EC 2.5.1.3). Catalysed by thiamine-phosphate pyrophosphorylase: thiE.
* Menaquinone => Menaquinol. Menaquinone + H+ + NADH <=> Menaquinol + NAD+ (R02964, EC 1.6.5.2). Catalysed by NAD(P)H dehydrogenase (quinone): PGRAT_31440; NAD(P)H dehydrogenase (quinone): PGRAT_01030, PGRAT_15150, PGRAT_31430.
* NAD+ => NADP+. ATP + NAD+ <=> ADP + NADP+ (R00104, EC 2.7.1.23). Catalysed by NAD+ kinase: ppnK (PGRAT_27180).
* Dihydrofolate <=> Folate. Dihydrofolate + NAD+ <=> Folate + NADH + H+ (R02235, EC 1.5.1.3). Catalysed by dihydrofolate reductase: PGRAT_17285.
* Folate => Tetrahydrofolate. Tetrahydrofolate + 2 NAD+ <=> Folate + 2 NADH + 2 H+ (R00937, EC 1.5.1.3). Catalysed by dihydrofolate reductase: PGRAT_17285.
* Tetrahydrofolate <=> THF-L-glutamate. ATP + Tetrahydrofolate + L-Glutamate <=> ADP + Orthophosphate + THF-L-glutamate (R00942, EC 6.3.2.17). Catalysed by dihydrofolate synthase / folylpolyglutamate synthase: PGRAT_25795.
* Folate => Tetrahydrofolate. Tetrahydrofolate + 2 NADP+ <=> Folate + 2 NADPH + 2 H+ (R00940, EC 1.5.1.3). Catalysed by dihydrofolate reductase: PGRAT_17285.
* Dihydrofolate <=> Folate. Dihydrofolate + NADP+ <=> Folate + NADPH + H+ (R02236, EC 1.5.1.3). Catalysed by dihydrofolate reductase: PGRAT_17285.
* 4-Amino-5-hydroxymethyl-2-methylpyrimidine => 4-Amino-2-methyl-5-(phosphooxymethyl)pyrimidine. ATP + 4-Amino-5-hydroxymethyl-2-methylpyrimidine <=> ADP + 4-Amino-2-methyl-5-(phosphooxymethyl)pyrimidine (R03471, EC 2.7.1.49). Catalysed by hydroxymethylpyrimidine/phosphomethylpyrimidine kinase: PGRAT_14005.
* 5-(2-Hydroxyethyl)-4-methylthiazole => 4-Methyl-5-(2-phosphooxyethyl)thiazole. ATP + 5-(2-Hydroxyethyl)-4-methylthiazole <=> ADP + 4-Methyl-5-(2-phosphooxyethyl)thiazole (R04448, EC 2.7.1.50). Catalysed by hydroxyethylthiazole kinase: PGRAT_14010.
* Enzyme N6-(dihydrolipoyl)lysine <=> Enzyme N6-(lipoyl)lysine. Enzyme N6-(dihydrolipoyl)lysine + NAD+ <=> Enzyme N6-(lipoyl)lysine + NADH + H+ (R07618, EC 1.8.1.4). Catalysed by dihydrolipoyl dehydrogenase: PGRAT_17305, PGRAT_21625, PGRAT_22890.
* Pyridoxal <=> Pyridoxal phosphate. ATP + Pyridoxal <=> ADP + Pyridoxal phosphate (R00174, EC 2.7.1.35). Catalysed by pyridoxine kinase: PGRAT_12490.
* L-Methionine => S-Adenosyl-L-methionine. Orthophosphate + Diphosphate + S-Adenosyl-L-methionine <=> ATP + L-Methionine + H2O (R00177, EC 2.5.1.6). Catalysed by S-adenosylmethionine synthetase: PGRAT_30040.
* Nicotinate => Nicotinate D-ribonucleotide. Nicotinate D-ribonucleotide + Diphosphate + ADP + Orthophosphate <=> Nicotinate + 5-Phospho-alpha-D-ribose 1-diphosphate + ATP + H2O + H+ (R01724, EC 6.3.4.21). Catalysed by nicotinate phosphoribosyltransferase: PGRAT_17855.
* Cob(I)alamin => Cobamide coenzyme. ATP + Cob(I)alamin <=> Triphosphate + Cobamide coenzyme (R01492, EC 2.5.1.17). Catalysed by cob(I)alamin adenosyltransferase: PGRAT_09740.
* Pyridoxine <=> Pyridoxine phosphate. ATP + Pyridoxine <=> ADP + Pyridoxine phosphate (R01909, EC 2.7.1.35). Catalysed by pyridoxine kinase: PGRAT_12490.
* L-Cysteine => [Enzyme]-S-sulfanylcysteine. [Enzyme]-cysteine + L-Cysteine <=> [Enzyme]-S-sulfanylcysteine + L-Alanine (R07460, EC 2.8.1.7). Catalysed by cysteine desulfurase: PGRAT_24740, PGRAT_25275.
* Octanoic acid => [Lipoyl-carrier protein E2]-N6-octanoyl-L-lysine. ATP + Octanoic acid + Lipoyl-carrier protein E2 <=> [Lipoyl-carrier protein E2]-N6-octanoyl-L-lysine + AMP + Diphosphate (R12429, EC 6.3.1.20). Catalysed by lipoate---protein ligase: PGRAT_07145.
* 7,8-Dihydrobiopterin => Tetrahydrobiopterin. Tetrahydrobiopterin + NADP+ <=> 7,8-Dihydrobiopterin + NADPH + H+ (R11765, EC 1.5.1.3). Catalysed by dihydrofolate reductase: PGRAT_17285.
* THF-polyglutamate <=> THF-polyglutamate. ATP + THF-polyglutamate(n) + L-Glutamate <=> ADP + Orthophosphate + THF-polyglutamate(n+1) (R04241, EC 6.3.2.17). Catalysed by dihydrofolate synthase / folylpolyglutamate synthase: PGRAT_25795.

Modules complete in this genome
* Riboflavin biosynthesis, plants and bacteria, GTP => riboflavin/FMN/FAD (M00125)
* Tetrahydrofolate biosynthesis, GTP => THF (M00126)
* Adenine ribonucleotide biosynthesis, IMP => ADP,ATP (M00049)
* Pyrimidine ribonucleotide biosynthesis, UMP => UDP/UTP,CDP/CTP (M00052)
* C1-unit interconversion, prokaryotes (M00140)
* NAD biosynthesis, aspartate => quinolinate => NAD (M00115)
* Pantothenate biosynthesis, valine/L-aspartate => pantothenate (M00119)
* Coenzyme A biosynthesis, pantothenate => CoA (M00120)
* Lipoic acid biosynthesis, plants and bacteria, octanoyl-ACP => dihydrolipoyl-E2/H (M00881)
* Molybdenum cofactor biosynthesis, GTP => molybdenum cofactor (M00880)
* Heme biosynthesis, bacteria, glutamyl-tRNA => coproporphyrin III => heme (M00926)
* Pyridoxal phosphate biosynthesis, R5P + glyceraldehyde-3P + glutamine => pyridoxal-P (M00916)
